prolinebiosynthesisII(fromarginine) in an organism or community that the file does not name
Subsystem of PlantCoreMetabolism v2.0.0 (sshameer/DielLeafModeling), a genome-scale metabolic model of an organism or community that the file does not name. It holds 6 reactions.

- L-ORNITHINE + 2-KETOGLUTARATE <=> L-Glutamate + L GLUTAMATE GAMMA SEMIALDEHYDE in the mitochondrion. ORNITHINE-GLU-AMINOTRANSFERASE-RXN:Ornithine--oxo-acid aminotransferase (EC 2.6.1.13), no gene assigned.
- L GLUTAMATE GAMMA SEMIALDEHYDE <=> H+ + H2O + L-DELTA-PYRROLINE_5-CARBOXYLATE in the mitochondrion. SPONTPRO-RXN:NIL, no gene assigned.
- L-ORNITHINE + CARBAMOYL-P <=> H+ + L-CITRULLINE + Pi in the plastid. ORNCARBAMTRANSFER-RXN:Ornithine carbamoyltransferase (EC 2.1.3.3), no gene assigned.
- L-GLUTAMATE-GAMMA-SEMIALDEHYDE_c <=> L-DELTA1-PYRROLINE-5-CARBOXYLATE_c + H2O in the cytoplasm. SPONTPRO-RXN:NIL, no gene assigned.
- NADH + H+ + L-DELTA1-PYRROLINE-5-CARBOXYLATE_c => L-Proline + NAD in the cytoplasm. PYRROLINECARBREDUCT-RXN:Pyrroline-5-carboxylate reductase (EC 1.5.1.2), no gene assigned.
- NADPH + H+ + L-DELTA1-PYRROLINE-5-CARBOXYLATE_c => L-Proline + NADP in the cytoplasm. PYRROLINECARBREDUCT-RXN:Pyrroline-5-carboxylate reductase (EC 1.5.1.2), no gene assigned.